One subsystem of 29394.0 (lanl/friendlyNets), a genome-scale metabolic model of Dolosigranulum pigrum: 55 reactions and 31 genes.
The model file names no subsystems; reactions are grouped by the subsystem or pathway that their identifiers have in BiGG, VMH, KEGG or MetaCyc, so a group may be only a fragment of its pathway.

1. XTP pyrophosphohydrolase, EC 3.6.1.-, 3.6.1.19, 3.6.1.66
   XTP + H2O -> XMP + PPi + 2 H+  (cytosol)
   Genes: WP_112787307.1

2. Xanthosine-5'-phosphate:L-glutamine amido-ligase (AMP-forming), EC 6.3.5.2
   H2O + ATP + L-Glutamine + XMP -> PPi + AMP + L-Glutamate + 3 H+ + GMP  (cytosol)
   Genes: WP_112788018.1 or WP_112788018.1

3. inosine-5'-phosphate:NADP+ oxidoreductase (aminating), EC 1.6.6.8, 1.7.1.7
   GMP + NADPH + 2 H+ -> NADP + NH3 + IMP  (cytosol)
   Genes: ACIR0A_RS02805 [WP_004634542.1]

4. IMP:L-aspartate ligase (GDP-forming), EC 6.3.4.4
   GTP + L-Aspartate + IMP -> Phosphate + GDP + 2 H+ + Adenylosuccinate  (cytosol)
   Genes: WP_112788050.1

5. N6-(1,2-dicarboxyethyl)AMP AMP-lyase (fumarate-forming), EC 4.3.2.2
   Adenylosuccinate <-> Fumarate + AMP  (cytosol)
   Genes: WP_112788476.1 or WP_112788476.1

6. 1-(5'-Phosphoribosyl)-5-amino-4-(N-succinocarboxamide)-imidazole AMP-lyase, EC 4.3.2.2
   SAICAR <-> H+ + Fumarate + AICAR  (cytosol)
   Genes: WP_112788476.1

7. 1-(5'-Phosphoribosyl)-5-amino-4-imidazolecarboxamide:pyrophosphate phosphoribosyltransferase, EC 2.4.2.7
   AICAR + PPi + H+ <-> 5-Amino-4-imidazolecarboxyamide + PRPP  (cytosol)
   Genes: ACIR0A_RS09075 [WP_004635806.1]

8. IMP:diphosphate phospho-D-ribosyltransferase, EC 2.4.2.8
   PRPP + HYXN -> IMP + PPi + H+  (cytosol)
   Genes: WP_040376904.1

9. Inosine 5'-monophosphate phosphohydrolase, EC 3.1.3.5, 3.1.3.99
   H2O + IMP -> Phosphate + Inosine  (cytosol)
   Genes: WP_112787900.1

10. inosine:phosphate alpha-D-ribosyltransferase, EC 2.4.2.1, 2.4.2.15
   Inosine + Phosphate <-> Ribose 1-phosphate + HYXN  (cytosol)
   Genes: deoD [WP_004636113.1]

11. Inosine ribohydrolase, EC 3.2.2.1, 3.2.2.2, 3.2.2.8
   H2O + Inosine <-> D-Ribose + HYXN  (cytosol)
   Genes: rihC [WP_112788616.1]

12. Adenosine ribohydrolase, EC 3.2.2.1, 3.2.2.7, 3.2.2.8
   Adenosine + H2O <-> D-Ribose + Adenine  (cytosol)
   Genes: rihC [WP_112788616.1]

13. Xanthosine ribohydrolase, EC 3.2.2.1, 3.2.2.8
   Xanthosine + H2O <-> XAN + D-Ribose  (cytosol)
   Genes: rihC [WP_112788616.1]

14. Guanosine ribohydrolase, EC 3.2.2.1, 3.2.2.8
   H2O + Guanosine <-> D-Ribose + Guanine  (cytosol)
   Genes: rihC [WP_112788616.1]

15. guanosine:phosphate alpha-D-ribosyltransferase, EC 2.4.2.1, 2.4.2.15
   Phosphate + Guanosine <-> Guanine + Ribose 1-phosphate  (cytosol)
   Genes: deoD [WP_004636113.1]

16. GMP:diphosphate 5-phospho-alpha-D-ribosyltransferase, EC 2.4.2.22, 2.4.2.7, 2.4.2.8
   PRPP + Guanine -> PPi + H+ + GMP  (cytosol)
   Genes: WP_040376904.1

17. Guanosine 5'-monophosphate phosphohydrolase, EC 3.1.3.5
   H2O + GMP -> Guanosine + Phosphate  (cytosol)
   Genes: WP_112787900.1

18. ATP:GMP phosphotransferase, EC 2.7.4.8
   ATP + H+ + GMP <-> ADP + GDP  (cytosol)
   Genes: WP_040376840.1 or ACIR0A_RS02810 [WP_004634544.1]

19. Deoxyguanosine:orthophosphate ribosyltransferase, EC 2.4.2.1, 2.4.2.4
   Phosphate + Deoxyguanosine <-> Guanine + deoxyribose-1-phosphate  (cytosol)
   Genes: deoD [WP_004636113.1]

20. Deoxyadenosine:orthophosphate ribosyltransferase, EC 2.4.2.1
   Phosphate + Deoxyadenosine <-> Adenine + deoxyribose-1-phosphate  (cytosol)
   Genes: deoD [WP_004636113.1]

21. AMP:diphosphate phospho-D-ribosyltransferase, EC 2.4.2.7, 2.4.2.8
   PRPP + Adenine -> PPi + AMP + H+  (cytosol)
   Genes: ACIR0A_RS09075 [WP_004635806.1]

22. Adenosine:phosphate alpha-D-ribosyltransferase, EC 2.4.2.1
   Phosphate + Adenosine <-> Adenine + Ribose 1-phosphate  (cytosol)
   Genes: deoD [WP_004636113.1]

23. Xanthosine:orthophosphate ribosyltransferase, EC 2.4.2.-, 2.4.2.1
   Phosphate + Xanthosine <-> XAN + Ribose 1-phosphate  (cytosol)
   Genes: deoD [WP_004636113.1]

24. XMP:pyrophosphate phosphoribosyltransferase, EC 2.4.2.22, 2.4.2.8
   PRPP + XAN -> PPi + H+ + XMP  (cytosol)
   Genes: ACIR0A_RS06875 [WP_004636939.1]

25. Xanthosine 5'-phosphate phosphohydrolase, EC 3.1.3.5
   H2O + XMP -> Phosphate + Xanthosine  (cytosol)
   Genes: WP_112787900.1

26. IMP:NAD+ oxidoreductase, EC 1.1.1.205
   H2O + NAD + IMP <-> NADH + H+ + XMP  (cytosol)
   Genes: guaB [WP_004635596.1]

27. Deoxyinosine:orthophosphate ribosyltransferase, EC 2.4.2.1, 2.4.2.4
   Phosphate + Deoxyinosine <-> HYXN + deoxyribose-1-phosphate  (cytosol)
   Genes: deoD [WP_004636113.1]

28. guanosine-3',5'-bis(diphosphate) 3'-diphosphohydrolase, EC 3.1.7.2
   Guanosine 3',5'-bis(diphosphate) + H2O -> GDP + PPi  (cytosol)
   Genes: WP_172763421.1

29. Inosine 5'-triphosphate pyrophosphohydrolase, EC 3.6.1.-, 3.6.1.19, 3.6.1.8
   ITP + H2O -> PPi + 2 H+ + IMP  (cytosol)
   Genes: WP_112787307.1

30. ATP:AMP phosphotransferase, EC 2.7.4.3
   ATP + AMP + H+ <-> 2 ADP  (cytosol)
   Genes: WP_112787921.1

31. 2'-Deoxyguanosine 5'-triphosphate:oxydized-thioredoxin 2'-oxidoreductase, EC 1.17.4.2
   GTP + trdrd -> dGTP + H2O + trdox  (cytosol)
   Genes: WP_112788490.1

32. 2'-Deoxyguanosine 5'-triphosphate diphosphohydrolase, EC 3.6.1.-, 3.6.1.19
   H2O + dGTP -> PPi + 2 H+ + dGMP  (cytosol)
   Genes: WP_112787856.1

33. 2'-Deoxyguanosine 5'-monophosphate phosphohydrolase, EC 3.1.3.5
   dGMP + H2O -> Deoxyguanosine + Phosphate  (cytosol)
   Genes: WP_112787900.1 or WP_112788087.1

34. ATP:deoxyguanosine 5'-phosphotransferase, EC 2.7.1.113
   ATP + Deoxyguanosine -> ADP + H+ + dGMP  (cytosol)
   Genes: WP_004636045.1 and WP_004636045.1

35. ATP:(d)GMP phosphotransferase, EC 2.7.4.12, 2.7.4.8
   ATP + H+ + dGMP <-> dGDP + ADP  (cytosol)
   Genes: WP_040376840.1 or ACIR0A_RS02810 [WP_004634544.1]

36. Adenosine 5'-monophosphate phosphohydrolase, EC 3.1.3.5
   H2O + AMP -> Phosphate + Adenosine  (cytosol)
   Genes: WP_112787900.1

37. ADPribose ribophosphohydrolase, EC 3.6.1.-, 3.6.1.13, 3.6.1.21
   ADPribose + H2O -> AMP + 2 H+ + ribose-5-phosphate  (cytosol)
   Genes: WP_112788396.1

38. 2'-Deoxyadenosine 5'-diphosphate:oxidized-thioredoxin 2'-oxidoreductase, EC 1.17.4.1
   ADP + trdrd -> H2O + dADP + trdox  (cytosol)
   Genes: WP_112768307.1 and WP_112788134.1 and WP_112788133.1

39. ATP:dAMP phosphotransferase, EC 2.7.4.11, 2.7.4.3
   ATP + H+ + dAMP <-> ADP + dADP  (cytosol)
   Genes: WP_112787921.1

40. ATP:GTP 3'-diphosphotransferase, EC 2.7.6.5
   ATP + GTP -> Guanosine 5'-triphosphate,3'-diphosphate + AMP + 2 H+  (cytosol)
   Genes: WP_112788159.1 or WP_172763421.1

41. ATP diphosphate-lyase (cyclizing; 3',5'-cyclic-AMP-forming), EC 4.6.1.1
   ATP -> cAMP + PPi + H+  (cytosol)
   Genes: WP_112788160.1

42. 2',3'-Cyclic AMP 3'-nucleotidohydrolase, EC 3.1.4.16
   2',3'-Cyclic AMP + H2O -> 3'-AMP + H+  (cytosol)
   Genes: WP_112787869.1

43. 2',3'-Cyclic GMP 3'-nucleotidohydrolase, EC 3.1.4.16
   2',3'-Cyclic GMP + H2O -> Gp + H+  (cytosol)
   Genes: WP_112787869.1

44. GTP phosphohydrolase (vesicle-releasing), EC 3.6.1.15, 3.6.1.5, 3.6.5.1
   H2O + GTP -> Phosphate + GDP + H+  (cytosol)
   Genes: rsgA [WP_111974487.1]

45. 5'-Phosphoribosylformylglycinamide:L-glutamine amido-ligase (ADP-forming), EC 6.3.5.3
   N-Formyl-GAR + H2O + ATP + L-Glutamine -> 5'-Phosphoribosylformylglycinamidine + ADP + Phosphate + L-Glutamate + H+  (cytosol)
   Genes: WP_172763449.1

46. GTP diphosphohydrolase (diphosphate-forming), EC 3.6.1.19, 3.6.1.8
   H2O + GTP -> PPi + 2 H+ + GMP  (cytosol)
   Genes: WP_112787856.1

47. 2'-Deoxyguanosine 5'-diphosphate:oxidized-thioredoxin 2'-oxidoreductase, EC 1.17.4.1
   GDP + trdrd -> H2O + dGDP + trdox  (cytosol)
   Genes: (WP_112768307.1 and WP_112788134.1 and WP_112788133.1) or trxA [WP_004637013.1] or trxA [WP_004635878.1]

48. ATP:carbamate phosphotransferase, EC 2.7.2.2
   ATP + CO2 + NH3 <-> ADP + 2 H+ + Carbamoylphosphate  (cytosol)
   Genes: WP_112788621.1

49. ATP diphosphohydrolase (diphosphate-forming), EC 3.6.1.8
   H2O + ATP -> PPi + AMP + 2 H+  (cytosol)
   Genes: WP_112787856.1

50. 2'-Deoxyinosine-5'-triphosphate pyrophosphohydrolase, EC 3.6.1.-, 3.6.1.19
   dITP + H2O -> PPi + 2 H+ + dIMP  (cytosol)
   Genes: WP_112787307.1

51. 2'-Deoxyadenosine 5'-triphosphate:oxydized-thioredoxin 2'-oxidoreductase, EC 1.17.4.2
   ATP + trdrd -> H2O + dATP + trdox  (cytosol)
   Genes: WP_112788490.1

52. rxn04457
   5-Hydroxy-2-oxo-4-ureido-2,5-dihydro-1H-imidazole-5-carboxylate -> (R)-Allantoin + CO2  (cytosol)

53. ATP:GDP phosphotransferase, EC 2.7.4.6
   ATP + GDP -> ADP + GTP  (cytosol)

54. ATP:deoxyadenosine 5'-phosphotransferase, EC 2.7.1.76
   Deoxyadenosine + ATP -> dAMP + ADP + H+  (cytosol)
   Genes: WP_004636045.1 and WP_004636045.1

55. 2'-Deoxyadenosine 5'-monophosphate phosphohydrolase, EC 3.1.3.5
   H2O + dAMP -> Phosphate + Deoxyadenosine  (cytosol)
   Genes: WP_112787900.1

Genes: WP_040376904.1, deoD, WP_112788476.1, ACIR0A_RS09075, WP_112787307.1, WP_172763421.1, ACIR0A_RS02805, WP_112787921.1, WP_112787900.1, WP_112788087.1, WP_112788018.1, WP_112788490.1, WP_004636045.1, rihC, WP_112788050.1, WP_040376840.1, ACIR0A_RS02810, ACIR0A_RS06875, WP_112788396.1, WP_112768307.1, WP_112788134.1, WP_112788133.1, WP_112788159.1, WP_112788160.1, WP_112787869.1, guaB, rsgA, WP_112787856.1, WP_172763449.1, trxA, WP_112788621.1

Subsystem: Purine metabolism